MetaCyc:phytyl diphosphate biosynthesis in an organism or community that the file does not name
Subsystem of Model Exported from COBRA Toolbox (emilpaulitz/PCM), a genome-scale metabolic model of an organism or community that the file does not name. It holds 3 reactions and 6 genes.

1. tetrahydrogeranylgeranyl-diphosphate:NADP+ oxidoreductase (R08755), EC 1.3.1.-
   NADPH + H+, proton + Dihydrogeranylgeranyl diphosphate → NADP+ + Tetrahydrogeranylgeranyl diphosphate  (chloroplast)
   Genes: lcl_NC_052350.1_prot_XP_038879594.1_313 or lcl_NC_052350.1_prot_XP_038879825.1_1605 or lcl_NC_052350.1_prot_XP_038879826.1_1606 or lcl_NC_052355.1_prot_XP_038893412.1_1725 or lcl_NC_052356.1_prot_XP_038895188.1_1329 or lcl_NC_052357.1_prot_XP_038898297.1_3395
   Note: Imported from aragem model, gpr from Uniprot

2. phytyl-diphosphate:NADP+ oxidoreductase (R08756), EC 1.3.1.-
   NADPH + Tetrahydrogeranylgeranyl diphosphate → NADP+ + 2 H+, proton + [PR010401] Phytyl_diphosphate  (chloroplast)
   Genes: lcl_NC_052350.1_prot_XP_038879594.1_313 or lcl_NC_052350.1_prot_XP_038879825.1_1605 or lcl_NC_052350.1_prot_XP_038879826.1_1606 or lcl_NC_052355.1_prot_XP_038893412.1_1725 or lcl_NC_052356.1_prot_XP_038895188.1_1329 or lcl_NC_052357.1_prot_XP_038898297.1_3395
   Note: Imported from aragem model, gpr from Uniprot

3. dihydrogeranylgeranyl-diphosphate:NADP+ oxidoreductase (R08754), EC 1.3.1.-
   NADPH + 4 H+, proton + Geranylgeranyl_diphosphate → NADP+ + Dihydrogeranylgeranyl diphosphate  (chloroplast)
   Genes: lcl_NC_052350.1_prot_XP_038879594.1_313 or lcl_NC_052350.1_prot_XP_038879825.1_1605 or lcl_NC_052350.1_prot_XP_038879826.1_1606 or lcl_NC_052355.1_prot_XP_038893412.1_1725 or lcl_NC_052356.1_prot_XP_038895188.1_1329 or lcl_NC_052357.1_prot_XP_038898297.1_3395
   Note: Imported from aragem model, gpr from Uniprot